bile acid biosynthesis, neutral pathway in an organism or community that the file does not name
Subsystem of L_lactis_NZ9000 (DriesClose/Validation-PaRMMoSaHN), a genome-scale metabolic model of an organism or community that the file does not name. It holds 6 reactions and 1 gene.

1. 3alpha,7alpha,12alpha-trihydroxy-5beta-cholanoyl-CoA:propanoyl-CoA C-acyltransferase, EC 2.3.1.176, 2.3.1.154
   Propionyl-CoA + Choloyl-CoA ⇌ CoA + 3alpha,7alpha,12alpha-Trihydroxy-5beta-24-oxocholestanoyl-CoA  (cytosol)

2. 3alpha,7alpha,24-trihydroxy-5beta-cholestanoyl-CoA hydro-lyase [3alpha,7alpha-dihydroxy-5beta-cholest-24-enoyl-CoA-forming], EC 4.2.1.107
   H2O + 3alpha,7alpha-Dihydroxy-5beta-cholest-24-enoyl-CoA ⇌ 3alpha,7alpha,24-Trihydroxy-5beta-cholestanoyl-CoA  (cytosol)
   Genes: KDHFCO_09250

3. (24R,25R)-3alpha,7alpha,12alpha,24-tetrahydroxy-5beta-cholestanoyl-CoA hydro-lyase, EC 4.2.1.107
   3alpha,7alpha,12alpha,24-Tetrahydroxy-5beta-cholestanoyl-CoA ⇌ H2O + 3alpha,7alpha,12alpha-Trihydroxy-5beta-cholest-24-enoyl-CoA  (cytosol)
   Genes: KDHFCO_09250

4. (24R,25R)-3alpha,7alpha,12alpha,24-tetrahydroxy-5beta-cholestanoyl-CoA hydro-lyase, EC 4.2.1.107
   (24R,25R)-3alpha,7alpha,12alpha,24-Tetrahydroxy-5beta-cholestan-26- oyl-CoA ⇌ H2O + 3alpha,7alpha,12alpha-Trihydroxy-5beta-cholest-24-enoyl-CoA  (cytosol)
   Genes: KDHFCO_09250

5. 4,8,12-Trimethyltridecanoyl-CoA:propanoyl-CoA C2-4,8,12-trimethyltridecanoyltransferase, EC 2.3.1.176, 2.3.1.154
   Propionyl-CoA + 4,8,12-Trimethyltridecanoyl-CoA ⇌ CoA + 3-Oxopristanoyl-CoA  (cytosol)

6. Propanoyl-CoA:acetyl-CoA C-acyltransferase, EC 2.3.1.176, 2.3.1.154
   Propionyl-CoA + Chenodeoxycholoyl-CoA ⇌ CoA + 3alpha,7alpha-Dihydroxy-5beta-24-oxocholestanoyl-CoA  (cytosol)